Pathway: Lysosome - Agrobacterium vitis VAR03-1
KEGG pathway avf04142
Organism: Agrobacterium vitis VAR03-1 (Prokaryotes > Bacteria > Alphaproteobacteria > Agrobacterium)
Genes are placed on KEGG's reference pathway by orthology. The organism may not use every step.
Only part of this genome's gene assignments is listed here.
Class: Cellular Processes > Transport and catabolism

Genes:
  manA (RvVAR031_20380): beta-mannosidase [K01192; EC 3.2.1.25]
  RvVAR031_32130: beta-mannosidase [K01192; EC 3.2.1.25]
  RvVAR031_36880: beta-N-acetylhexosaminidase [K12373; EC 3.2.1.52]
